One subsystem of outputA (diCenzo-GC/Tn-Core), a genome-scale metabolic model of an organism or community that the file does not name: 3 reactions and 3 genes.
The model file names no subsystems; reactions are grouped by the subsystem or pathway that their identifiers have in BiGG, VMH, KEGG or MetaCyc, so a group may be only a fragment of its pathway.

1. adenosine 3',5'-bisphosphate,sulfite:oxidized-thioredoxin oxidoreductase, EC 1.8.4.8
   trdrd + 3-phosphoadenylylsulfate -> trdox + Sulfite + Adenosine 3-5-bisphosphate  (cytosol)
   Genes: smc00092 and smc00092

2. hydrogen-sulfide:NADP+ oxidoreductase, EC 1.8.1.2, 1.8.2.2
   3 H2O + 3 NADP + H2S <-> 4 H+ + Sulfite + 3 NADPH  (cytosol)
   Genes: smc02124 and unknown gene

3. Sulfite:oxygen oxidoreductase, EC 1.8.3.1
   H2O + Sulfite + O2 <-> H+ + H2O2 + Sulfate  (cytosol)
   Genes: smc04049

Subsystem: Sulfur metabolism